Clostridium ljungdahlii DSM 13528_GCF_000143685.1.seed (wupeng1998/PEAR): genome-scale metabolic model of Clostridium ljungdahlii DSM 13528
File Clostridium ljungdahlii DSM 13528_GCF_000143685.1.seed.xml in the GitHub repository wupeng1998/PEAR.
kbase_compartment_data_c0: {'pH': 7, 'potential': 0, 'compartmentIndex': '0'}
kbase_compartment_data_e0: {'pH': 7, 'potential': 0, 'compartmentIndex': '0'}

The model has 1142 reactions, 1063 metabolites and 873 genes. Metabolites by compartment: cytosol 953, extracellular 110.
The model file names no subsystems; reactions are grouped by the subsystem or pathway that their identifiers have in BiGG, VMH, KEGG or MetaCyc, so a group may be only a fragment of its pathway.

Subsystems (reactions, genes):
- Reactions with no subsystem: 227, 213
- Transport: 122, 128
- Exchange and demand reactions: 113, 0
- Purine metabolism: 64, 64
- Pyrimidine metabolism: 57, 40
- Porphyrin and chlorophyll metabolism: 41, 31
- Fatty acid biosynthesis: 34, 13
- Arginine and proline metabolism: 23, 29
- Glycine, serine and threonine metabolism: 23, 46
- Phenylalanine, tyrosine and tryptophan biosynthesis: 21, 19
- Cysteine and methionine metabolism: 19, 26
- Alanine, aspartate and glutamate metabolism: 17, 41
- Nicotinate and nicotinamide metabolism: 17, 13
- Histidine metabolism: 16, 18
- Lysine biosynthesis: 15, 19
- Pantothenate and CoA biosynthesis: 15, 12
- Folate biosynthesis: 13, 12
- Glycolysis / Gluconeogenesis: 12, 21
- Pentose phosphate pathway: 12, 16
- Terpenoid backbone biosynthesis: 12, 8
- Pentose and glucuronate interconversions: 11, 13
- Valine, leucine and isoleucine biosynthesis: 11, 11
- Fructose and mannose metabolism: 11, 9
- Ubiquinone and other terpenoid-quinone biosynthesis: 11, 13
- Riboflavin metabolism: 10, 5
- One carbon pool by folate: 10, 9
- Amino sugar and nucleotide sugar metabolism: 10, 9
- biotin biosynthesis I: 10, 6
- Thiamine metabolism: 9, 8
- Glyoxylate and dicarboxylate metabolism: 8, 13
- Peptidoglycan biosynthesis: 6, 5
- Citrate cycle (TCA cycle): 6, 7
- Pyruvate metabolism: 6, 10
- Biotin metabolism: 6, 1
- Streptomycin biosynthesis: 5, 9
- Nitrogen metabolism: 5, 11
- Propanoate metabolism: 5, 12
- molybdenum cofactor biosynthesis: 5, 10
- superpathway of chorismate metabolism: 4, 3
- Methane metabolism: 4, 4
- Glycerophospholipid metabolism: 4, 1
- Galactose metabolism: 4, 6
- Butanoate metabolism: 4, 5
- cyanophycin metabolism: 4, 2
- Phenylalanine metabolism: 3, 22
- Ascorbate and aldarate metabolism: 3, 3
- Vitamin B6 metabolism: 3, 6
- Carbon fixation in photosynthetic organisms: 3, 5
- Valine, leucine and isoleucine degradation: 3, 1
- D-Glutamine and D-glutamate metabolism: 3, 3
- 6-hydroxymethyl-dihydropterin diphosphate biosynthesis II (Methanocaldococcus): 3, 0
- ubiquinol-8 biosynthesis (eukaryotic): 3, 0
- superpathway of branched chain amino acid biosynthesis: 3, 0
- Benzoate degradation: 2, 4
- Lysine degradation: 2, 1
- Glycerolipid metabolism: 2, 8
- Taurine and hypotaurine metabolism: 2, 2
- Lipoic acid metabolism: 2, 2
- C5-Branched dibasic acid metabolism: 2, 3
- Glutathione metabolism: 2, 5
- Tyrosine metabolism: 2, 1
- adenosylcobalamin biosynthesis II (aerobic): 2, 1
- D-Alanine metabolism: 2, 5
- Tryptophan metabolism: 2, 1
- bis(guanylyl molybdenum cofactor) biosynthesis: 2, 1
- reductive acetyl coenzyme A pathway I (homoacetogenic bacteria): 2, 4
- superpathway of fatty acid biosynthesis II (plant): 2, 0
- L-histidine degradation II: 2, 0
- S-adenosyl-L-methionine cycle I: 1, 1
- (aminomethyl)phosphonate degradation: 1, 1
- 2-deoxy-D-glucose 6-phosphate degradation: 1, 1
- poly(ribitol phosphate) wall teichoic acid biosynthesis I (B. subtilis): 1, 1
- Cyanoamino acid metabolism: 1, 1
- L-lysine biosynthesis I: 1, 2
- glycerol degradation I: 1, 2
- citrate lyase activation: 1, 1
- Aminobenzoate degradation: 1, 1
- superoxide radicals degradation: 1, 1
- rubber biosynthesis: 1, 2
- glycerol degradation V: 1, 1
- Fatty Acid Degradation: 1, 2
- heterolactic fermentation: 1, 1
- ATP biosynthesis: 1, 9
- superpathway of methylglyoxal degradation: 1, 1
- ophiobolin F biosynthesis: 1, 2
- Sulfur metabolism: 1, 3
- enterobacterial common antigen biosynthesis: 1, 1
- aerobic respiration I (cytochrome c): 1, 2
- Selenocompound metabolism: 1, 2
- Styrene degradation: 1, 1
- Lipopolysaccharide biosynthesis: 1, 1
- 9-decynoate biosynthesis: 1, 1
- muropeptide degradation: 1, 1
- sedoheptulose bisphosphate bypass: 1, 2
- superpathway of fucose and rhamnose degradation: 1, 1
- thiamine diphosphate biosynthesis I (E. coli): 1, 2
- base-degraded thiamine salvage: 1, 1
- cytidylyl molybdenum cofactor biosynthesis: 1, 2
- guanylyl molybdenum cofactor biosynthesis: 1, 1
- pyruvate fermentation to acetate and lactate I: 1, 1
- bis(tungstenpterin) cofactor biosynthesis: 1, 3
- methylerythritol phosphate pathway I: 1, 1
- L-lysine degradation VII: 1, 0
- superpathway of phospholipid biosynthesis I (bacteria): 1, 0
- Tropane, piperidine and pyridine alkaloid biosynthesis: 1, 0
- pyridoxal 5'-phosphate biosynthesis II: 1, 0
- adenosylcobalamin biosynthesis I (anaerobic): 1, 0
- biotin biosynthesis II: 1, 0
- fatty acid elongation -- saturated: 1, 0
- superpathway of pentose and pentitol degradation: 1, 0
- mixed acid fermentation: 1, 0

Biomass reaction GramPositiveBiomass: 0.026 DNA + 0.5284 Protein + 0.0655 mRNA + 0.00719123 CoA + 0.00719123 ACP + 0.00719123 NAD + 0.00719123 NADP + 0.00719123 K+ + 0.00719123 Mg + 0.00719123 fe3 + 0.00719123 Ca2+ + 0.00719123 Cl- + 0.00719123 Co2+ + 0.00719123 Cu2+ + 0.00719123 FAD + 0.00719123 Fe2+ + 0.00719123 Mn2+ + 0.00719123 Sulfate + 0.00719123 Zn2+ + 0.00719123 Pyridoxal phosphate + 0.00719123 Riboflavin + 0.00719123 S-Adenosyl-L-methionine + 0.00719123 10-Formyltetrahydrofolate + 0.00719123 Tetrahydrofolate + 0.00719123 5-Methyltetrahydrofolate + 0.00719123 GSH + 0.00719123 Heme + 0.00719123 Siroheme + 0.00719123 Spermidine + 0.00719123 Putrescine + 0.00719123 TPP + 0.00719123 Ubiquinone-8 + 0.00719123 2-Demethylmenaquinone 8 + 0.00719123 Menaquinone 8 + 0.00719123 Calomide + 0.00719123 BIOT + 0.00719123 UDP-N-acetylglucosamine + 0.00719123 FMN + 0.0250821 Stearoylcardiolipin (B. subtilis) + 0.0250821 Phosphatidylglycerol dioctadecanoyl + 0.0250821 phosphatidylethanolamine dioctadecanoyl + 0.00309376 Stearoyllipoteichoic acid (n=24), linked, unsubstituted + 0.00309376 Stearoyllipoteichoic acid (n=24), linked, glucose substituted + 0.00309376 Stearoyllipoteichoic acid (n=24), linked, N-acetyl-D-glucosamine + 0.00309376 Stearoyllipoteichoic acid (n=24), linked, D-alanine substituted + 0.00309376 glycerol teichoic acid (n=45), linked, unsubstituted + 0.00309376 glycerol teichoic acid (n=45), linked, D-ala substituted + 0.00309376 glycerol teichoic acid (n=45), linked, glucose substituted + 0.00309376 tcam + 0.00309376 Bactoprenyl diphosphate + 0.00309376 Peptidoglycan polymer (n subunits) + 41.257 ATP + 41.257 H+ => 0.00719123 apo-ACP + 41.2498 Phosphate + 0.00719123 Dimethylbenzimidazole + 0.00719123 Cobinamide + 0.012375 Peptidoglycan polymer (n-1 subunits) + 41.257 H2O + 41.257 ADP + Biomass